Lactobacillus salivarius strain KLW006 (Tjmoutinho/Lactobacillus): genome-scale metabolic model of Ligilactobacillus salivarius
File 1624.96.xml in the GitHub repository Tjmoutinho/Lactobacillus.

The model has 1017 reactions, 1095 metabolites and 500 genes. Metabolites by compartment: cytosol 1011, extracellular 84.
The model file names no subsystems; reactions are grouped by the subsystem or pathway that their identifiers have in BiGG, VMH, KEGG or MetaCyc, so a group may be only a fragment of its pathway.

Subsystems (reactions, genes):
- Reactions with no subsystem: 279, 203
- Transport: 91, 62
- Exchange and demand reactions: 85, 0
- Purine metabolism: 44, 34
- Pyrimidine metabolism: 39, 35
- Glycolysis / Gluconeogenesis: 22, 28
- Fatty acid biosynthesis: 18, 5
- Glycine, serine and threonine metabolism: 17, 21
- Amino sugar and nucleotide sugar metabolism: 16, 19
- Porphyrin and chlorophyll metabolism: 16, 2
- Arginine and proline metabolism: 15, 16
- Galactose metabolism: 13, 15
- Pentose phosphate pathway: 13, 16
- Cysteine and methionine metabolism: 12, 12
- Ubiquinone and other terpenoid-quinone biosynthesis: 12, 6
- Pantothenate and CoA biosynthesis: 11, 6
- Alanine, aspartate and glutamate metabolism: 11, 15
- Glycerophospholipid metabolism: 10, 9
- One carbon pool by folate: 10, 6
- Propanoate metabolism: 8, 10
- Pentose and glucuronate interconversions: 8, 13
- Primary bile acid biosynthesis: 8, 4
- Pyruvate metabolism: 8, 13
- Fructose and mannose metabolism: 8, 10
- Terpenoid backbone biosynthesis: 8, 8
- Nicotinate and nicotinamide metabolism: 8, 7
- Peptidoglycan biosynthesis: 7, 4
- Streptomycin biosynthesis: 7, 8
- Fatty acid elongation: 7, 1
- Lysine biosynthesis: 7, 4
- Vitamin B6 metabolism: 7, 5
- Folate biosynthesis: 7, 3
- Naphthalene degradation: 7, 3
- Starch and sucrose metabolism: 6, 6
- Anthocyanin biosynthesis: 6, 1
- Valine, leucine and isoleucine degradation: 6, 2
- Thiamine metabolism: 6, 5
- Geraniol degradation: 5, 3
- Glyoxylate and dicarboxylate metabolism: 5, 5
- Glutathione metabolism: 4, 5
- Phenylalanine metabolism: 4, 4
- Glycerolipid metabolism: 4, 5
- Ascorbate and aldarate metabolism: 4, 5
- Atrazine degradation: 4, 3
- Steroid biosynthesis: 4, 1
- Retinol metabolism: 4, 3
- Histidine metabolism: 4, 4
- Methane metabolism: 3, 5
- alpha-Linolenic acid metabolism: 3, 1
- Taurine and hypotaurine metabolism: 3, 5
- Fatty Acid Degradation: 3, 3
- Carbon fixation in photosynthetic organisms: 3, 4
- D-Alanine metabolism: 3, 3
- Phenylalanine, tyrosine and tryptophan biosynthesis: 3, 3
- Drug metabolism - cytochrome P450: 3, 2
- Tryptophan metabolism: 3, 2
- D-Glutamine and D-glutamate metabolism: 3, 3
- Sphingolipid metabolism: 2, 1
- Benzoate degradation: 2, 2
- Limonene and pinene degradation: 2, 1
- glycerol-3-phosphate to cytochrome bo oxidase electron transfer: 2, 1
- beta-Alanine metabolism: 2, 3
- Inositol phosphate metabolism: 2, 1
- Riboflavin metabolism: 2, 1
- Aminobenzoate degradation: 2, 2
- Ether lipid metabolism: 2, 1
- superpathway of chorismate metabolism: 2, 1
- Polycyclic aromatic hydrocarbon degradation: 2, 1
- Lysine degradation: 2, 1
- Chloroalkane and chloroalkene degradation: 2, 2
- Carotenoid biosynthesis: 2, 4
- Glycosphingolipid biosynthesis - ganglio series: 2, 2
- Drug metabolism - other enzymes: 2, 2
- Tyrosine metabolism: 2, 4
- S-adenosyl-L-methionine cycle I: 1, 1
- (aminomethyl)phosphonate degradation: 1, 1
- Phosphonate and phosphinate metabolism: 1, 1
- 2-deoxy-D-glucose 6-phosphate degradation: 1, 1
- pyruvate fermentation to opines: 1, 1
- L-proline biosynthesis II (from arginine): 1, 3
- poly(ribitol phosphate) wall teichoic acid biosynthesis I (B. subtilis): 1, 1
- fructan biosynthesis: 1, 1
- glycerol degradation I: 1, 3
- citrate lyase activation: 1, 1
- Butirosin and neomycin biosynthesis: 1, 1
- Clavulanic acid biosynthesis: 1, 2
- acetyl-CoA fermentation to butanoate II: 1, 1
- Synthesis and degradation of ketone bodies: 1, 1
- Lipoic acid metabolism: 1, 1
- succinoglycan biosynthesis: 1, 1
- Flavone and flavonol biosynthesis: 1, 1
- Butanoate metabolism: 1, 1
- rubber biosynthesis: 1, 1
- Nitrogen metabolism: 1, 1
- sophoraflavanone G biosynthesis: 1, 1
- galactitol degradation: 1, 2
- glycerol degradation V: 1, 3
- heterolactic fermentation: 1, 1
- ATP biosynthesis: 1, 5
- Citrate cycle (TCA cycle): 1, 1
- Lipopolysaccharide biosynthesis: 1, 1
- superpathway of methylglyoxal degradation: 1, 3
- aerobic respiration I (cytochrome c): 1, 3
- lactose degradation II: 1, 1
- Toluene degradation: 1, 1
- Penicillin and cephalosporin biosynthesis: 1, 1
- Cyanoamino acid metabolism: 1, 1
- Selenocompound metabolism: 1, 1
- Metabolism of xenobiotics by cytochrome P450: 1, 2
- L-methionine salvage from L-homocysteine: 1, 1
- L-lysine biosynthesis V: 1, 1
- Styrene degradation: 1, 1
- C5-Branched dibasic acid metabolism: 1, 1
- sedoheptulose bisphosphate bypass: 1, 3
- Polyketide sugar unit biosynthesis: 1, 2
- pentose phosphate pathway (oxidative branch) I: 1, 1
- 2'-deoxymugineic acid phytosiderophore biosynthesis: 1, 1
- superpathway of pentose and pentitol degradation: 1, 1
- L-leucine degradation I: 1, 0
- superpathway of ergosterol biosynthesis I: 1, 0
- enterobacterial common antigen biosynthesis: 1, 0
- L-isoleucine degradation I: 1, 0

Biomass reaction GramPositiveBiomass auto biomass: 41.2914 ATP + 0.00793966 NAD + 0.00793966 NADP + 0.00793966 CoA + 0.00793966 FAD + 0.00793966 Pyridoxal phosphate + 0.00793966 S-Adenosyl-L-methionine + 0.261005 L-Glutamate + 0.00793966 Heme + 0.00793966 Mn2+ + 0.409331 Glycine + 0.00793966 Zn2+ + 0.267561 L-Alanine + 0.0424026 GTP + 0.323695 L-Lysine + 0.148326 L-Aspartate + 0.00793966 GSH + 0.00793966 Sulfate + 0.193398 L-Arginine + 0.0261242 CTP + 0.261005 L-Glutamine + 0.216753 L-Serine + 0.00793966 TPP + 0.00793966 Cu2+ + 0.113498 L-Methionine + 0.0282247 UTP + 0.00793966 Ca2+ + 0.0544956 L-Tryptophan + 0.176189 L-Phenylalanine + 41.257 H+ + 0.11104 L-Tyrosine + 0.056954 L-Cysteine + 0.00793966 Tetrahydrofolate + 0.00793966 Cl- + 0.34746 L-Leucine + 0.0180863 dATP + 0.00793966 Putrescine + 0.0819482 L-Histidine + 0.161028 L-Proline + 0.148326 L-Asparagine + 0.00793966 Co2+ + 0.307716 L-Valine + 0.186842 L-Threonine + 0.00793966 Calomide + 0.00793966 10-Formyltetrahydrofolate + 0.00793966 K+ + 0.00793966 Riboflavin + 0.00879186 dGTP + 0.00793966 Mg + 0.00793966 Spermidine + 0.270429 L-Isoleucine + 0.00793966 5-Methyltetrahydrofolate + 0.00879186 dCTP + 0.0180863 TTP + 0.00793966 Siroheme + 0.00180606 Bactoprenyl diphosphate + 0.00793966 Fe2+ + 0.00793966 fe3 + 0.00180606 tcam + 0.00793966 ACP + 0.00793966 2-Demethylmenaquinone 8 + 0.00793966 Menaquinone 8 + 0.00858713 phosphatidylethanolamine dioctadecanoyl + 0.00858713 Phosphatidylglycerol dioctadecanoyl + 0.00793966 Ubiquinone-8 + 0.00180606 Peptidoglycan polymer (n subunits) + 0.00180606 glycerol teichoic acid (n=45), linked, unsubstituted + 0.00180606 glycerol teichoic acid (n=45), linked, D-ala substituted + 0.00180606 glycerol teichoic acid (n=45), linked, glucose substituted + 0.00858713 Diisoheptadecanoylphosphatidylethanolamine + 0.00858713 Dianteisoheptadecanoylphosphatidylethanolamine + 0.00858713 Diisoheptadecanoylphosphatidylglycerol + 0.00858713 Dianteisoheptadecanoylphosphatidylglycerol + 0.00180606 Stearoyllipoteichoic acid (n=24), linked, unsubstituted + 0.00180606 Isoheptadecanoyllipoteichoic acid (n=24), linked, unsubstituted + 0.00180606 Anteisoheptadecanoyllipoteichoic acid (n=24), linked, unsubstituted + 0.00180606 Stearoyllipoteichoic acid (n=24), linked, glucose substituted + 0.00180606 Isoheptadecanoyllipoteichoic acid (n=24), linked, glucose substituted + 0.00180606 Anteisoheptadecanoyllipoteichoic acid (n=24), linked, glucose substituted + 0.00180606 Stearoyllipoteichoic acid (n=24), linked, N-acetyl-D-glucosamine + 0.00180606 Isoheptadecanoyllipoteichoic acid (n=24), linked, N-acetyl-D-glucosamine + 0.00180606 Anteisoheptadecanoyllipoteichoic acid (n=24), linked, N-acetyl-D-glucosamine + 0.00180606 Stearoyllipoteichoic acid (n=24), linked, D-alanine substituted + 0.00180606 Isoheptadecanoyllipoteichoic acid (n=24), linked, D-alanine substituted + 0.00180606 Anteisoheptadecanoyllipoteichoic acid (n=24), linked, D-alanine substituted + 0.00858713 Stearoylcardiolipin (B. subtilis) + 0.00858713 Isoheptadecanoylcardiolipin (B. subtilis) + 0.00858713 Anteisoheptadecanoylcardiolipin (B. subtilis) + Protein biosynthesis + DNA replication + RNA transcription => 45.354 H2O + 41.257 ADP + 41.2491 Phosphate + 0.184903 PPi + 0.00793966 Dimethylbenzimidazole + 0.00793966 Cobinamide + Biomass + 0.00793966 apo-ACP + 0.00722423 Peptidoglycan polymer (n-1 subunits)